One subsystem of Path2Models BMID000000142622, a genome-scale metabolic model of Mycobacterium tuberculosis RGTB423: 1 reaction and 1 gene.
The model assigns no subsystems; reactions are grouped by the KEGG pathway of their KEGG reaction, so a group may be only a fragment of its pathway. Arrows are two-way because the pipeline did not curate directions.

1. ATP:D-glucose 6-phosphotransferase, EC 2.7.1.1, 2.7.1.2
   H(+) + beta-D-glucose 6-phosphate(2-) + ADP <=> ATP + D-glucopyranose  (intracellular)
   Genes: MRGA423_04050

Subsystem: Butirosin and neomycin biosynthesis